One subsystem of Staphylococcus_epidermidis (RamanLab/Metabolic-Modelling-of-the-ISS-Microbiome), a genome-scale metabolic model of Staphylococcus epidermidis: 3 reactions and 3 genes.
The model file names no subsystems; reactions are grouped by the subsystem or pathway that their identifiers have in BiGG, VMH, KEGG or MetaCyc, so a group may be only a fragment of its pathway.

1. (R,R)-Butane-2,3-diol:NAD+ oxidoreductase, EC 1.1.1.4
   NAD + BDOH <-> NADH + H+ + ACTN  (cytosol)
   Genes: SE2225

2. Acetoin:NAD+ oxidoreductase, EC 1.1.1.304, 1.1.1.-, 1.1.1.5
   NAD + ACTN <-> NADH + H+ + DTYL  (cytosol)
   Genes: SE2225

3. Acetoacetate:CoA ligase (AMP-forming), EC 6.2.1.16
   ATP + CoA + Acetoacetate -> PPi + AMP + H+ + Acetoacetyl-CoA  (cytosol)
   Genes: SE0344 and SE0345

Genes: SE2225, SE0344, SE0345

Subsystem: Butanoate metabolism